Path2Models BMID000000142457: Terpenoid backbone biosynthesis
Organism: Mycoplasma genitalium M6320
1 reaction and 1 gene.
The model assigns no subsystems; reactions are grouped by the KEGG pathway of their KEGG reaction, so a group may be only a fragment of its pathway. Arrows are two-way because the pipeline did not curate directions.

1. 2-Phospho-4-(cytidine 5'-diphospho)-2-C-methyl-D-erythritol CMP-lyase (cyclizing) (MNXR3474_i), EC 4.6.1.12
   4-CDP-2-C-methyl-D-erythritol 2-phosphate <=> 2-C-methyl-D-erythritol 2,4-cyclic diphosphate(2-) + CMP  (intracellular)
   Genes: CM1_02745